Selenocompound metabolism in Ruminococcus sp. SR1/5
Subsystem of Path2Models BMID000000142583, a genome-scale metabolic model of Ruminococcus sp. SR1/5. It holds 7 reactions and 10 genes.
The model assigns no subsystems; reactions are grouped by the KEGG pathway of their KEGG reaction, so a group may be only a fragment of its pathway. Arrows are two-way because the pipeline did not curate directions.

1. Hydrogen selenide:NADP+ oxidoreductase, EC 1.8.1.2, 1.8.1.9
   2 H(+) + 3 H2O + 3 NADP(+) + hydrogen selenide ⇌ 5 H(+) + selenous acid + 3 NADPH  (intracellular)
   Genes: CK1_00740 or CK1_08750 or CK1_13570

2. ATP:selenide, water phosphotransferase, EC 2.7.9.3
   H2O + ATP + hydrogen selenide ⇌ H(+) + selenophosphate + AMP + phosphate  (intracellular)
   Genes: CK1_18380

3. ATP:selenate adenylyltransferase, EC 2.7.7.4
   2 H(+) + selenic acid + ATP ⇌ 2 H(+) + diphosphate(3-) + adenosine 5'-phosphoselenate  (intracellular)
   Genes: CK1_29030

4. Selenomethionine:tRNAMet ligase (AMP-forming), EC 6.1.1.10
   diphosphate(3-) + AMP + Sem-tRNA(Met) ⇌ L-selenomethionine + ATP + tRNA(Met)  (intracellular)
   Genes: CK1_26080

5. 5-methyltetrahydropteroyltri-L-glutamate:L-selenohomocysteine Se-methyltransferase, EC 2.1.1.13, 2.1.1.14
   5 H(+) + L-selenomethionine + tetrahydropteroyltri-L-glutamate(4-) ⇌ 5 H(+) + selenohomocysteine + 5-methyltetrahydropteroyltri-L-glutamate(4-)  (intracellular)
   Genes: CK1_05540 or CK1_17470 or CK1_29210

6. Selenocystathionine L-homocysteine-lyase (deaminating), EC 4.4.1.8
   2 H(+) + NH4(+) + pyruvate + selenohomocysteine ⇌ 2 H(+) + L-selenocystathionine + H2O  (intracellular)
   Genes: CK1_38690

7. methaneselenol:NADP+ oxidoreductase, EC 1.8.1.9
   2 H2O + 2 NADP(+) + methylselenol ⇌ 2 H(+) + Methylselenic acid + 2 NADPH  (intracellular)
   Genes: CK1_00740 or CK1_08750 or CK1_13570